Peptidoglycan biosynthesis in an organism or community that the file does not name
Subsystem of model_acaldus2 (ruirnunes/MicrobialCommunity), a genome-scale metabolic model of an organism or community that the file does not name. It holds 12 reactions and 11 genes.

reaction | equation | compartment | EC | gene rule | PMID
trans,trans-Farnesyl diphosphate + 8 Isopentenyl diphosphate => di-trans,poly-cis-Undecaprenyl diphosphate + 8 Diphosphate | 8 Isopentenyl diphosphate + trans,trans-Farnesyl diphosphate -> 8 Diphosphate + di-trans,poly-cis-Undecaprenyl diphosphate | cytoplasmic | 2.5.1.31 | Atc_0845 | -
di-trans,poly-cis-Undecaprenyl diphosphate + H2O => di-trans,poly-cis-Undecaprenyl phosphate + Orthophosphate | di-trans,poly-cis-Undecaprenyl diphosphate + H2O -> di-trans,poly-cis-Undecaprenyl phosphate + Orthophosphate | cytoplasmic | 3.6.1.27 | Atc_0654 | -
UDP-N-acetylmuramoyl-L-alanyl-D-glutamyl-6-carboxy-L-lysyl-D-alanyl-D-alanine + di-trans,poly-cis-Undecaprenyl phosphate => UMP + Undecaprenyl-diphospho-N-acetylmuramoyl-L-alanyl-D-glutamyl-meso-2,6-diaminopimeloyl-D-alanyl-D-alanine | di-trans,poly-cis-Undecaprenyl phosphate + UDP-N-acetylmuramoyl-L-alanyl-D-glutamyl-6-carboxy-L-lysyl-D-alanyl-D-alanine -> Undecaprenyl-diphospho-N-acetylmuramoyl-L-alanyl-D-glutamyl-meso-2,6-diaminopimeloyl-D-alanyl-D-alanine + UMP | cytoplasmic | 2.7.8.13 | Atc_2657 | -
Undecaprenyl-diphospho-N-acetylmuramoyl-L-alanyl-D-glutamyl-meso-2,6-diaminopimeloyl-D-alanyl-D-alanine + UDP-N-acetyl-alpha-D-glucosamine <=> Undecaprenyl-diphospho-N-acetylmuramoyl-(N-acetylglucosamine)-L-alanyl-D-glutamyl-meso-2,6-diaminopimeloyl-D-alanyl-D-alanine + UDP | UDP-N-acetyl-alpha-D-glucosamine + Undecaprenyl-diphospho-N-acetylmuramoyl-L-alanyl-D-glutamyl-meso-2,6-diaminopimeloyl-D-alanyl-D-alanine <-> UDP + Undecaprenyl-diphospho-N-acetylmuramoyl-(N-acetylglucosamine)-L-alanyl-D-glutamyl-meso-2,6-diaminopimeloyl-D-alanyl-D-alanine | cytoplasmic | 2.4.1.227 | Atc_2660 | -
Phosphoenolpyruvate + UDP-N-acetyl-alpha-D-glucosamine => UDP-N-acetyl-3-(1-carboxyvinyl)-D-glucosamine + Orthophosphate | Phosphoenolpyruvate + UDP-N-acetyl-alpha-D-glucosamine -> Orthophosphate + UDP-N-acetyl-3-(1-carboxyvinyl)-D-glucosamine | cytoplasmic | 2.5.1.7 | Atc_0357 | -
UDP-N-acetyl-3-(1-carboxyvinyl)-D-glucosamine + NADPH + H+ => UDP-N-acetylmuramate + NADP+ | NADPH + UDP-N-acetyl-3-(1-carboxyvinyl)-D-glucosamine + H+ -> NADP+ + UDP-N-acetylmuramate | cytoplasmic | 1.3.1.98 | Atc_2662 | -
ATP + UDP-N-acetylmuramate + L-Alanine => ADP + Orthophosphate + UDP-N-acetylmuramoyl-L-alanine | L-Alanine + ATP + UDP-N-acetylmuramate -> ADP + Orthophosphate + UDP-N-acetylmuramoyl-L-alanine | cytoplasmic | 6.3.2.8 | Atc_2661 | -
ATP + UDP-N-acetylmuramoyl-L-alanine + D-Glutamate => ADP + Orthophosphate + UDP-N-acetylmuramoyl-L-alanyl-D-glutamate | D-Glutamate + ATP + UDP-N-acetylmuramoyl-L-alanine -> ADP + UDP-N-acetylmuramoyl-L-alanyl-D-glutamate + Orthophosphate | cytoplasmic | 6.3.2.9 | Atc_2658 | -
ATP + UDP-N-acetylmuramoyl-L-alanyl-D-glutamate + meso-2,6-Diaminoheptanedioate => ADP + Orthophosphate + UDP-N-acetylmuramoyl-L-alanyl-gamma-D-glutamyl-meso-2,6-diaminopimelate | UDP-N-acetylmuramoyl-L-alanyl-D-glutamate + ATP + meso-2,6-Diaminoheptanedioate -> ADP + UDP-N-acetylmuramoyl-L-alanyl-gamma-D-glutamyl-meso-2,6-diaminopimelate + Orthophosphate | cytoplasmic | 6.3.2.13 | Atc_2655 | -
ATP + UDP-N-acetylmuramoyl-L-alanyl-gamma-D-glutamyl-meso-2,6-diaminopimelate + D-Alanyl-D-alanine => ADP + Orthophosphate + UDP-N-acetylmuramoyl-L-alanyl-D-glutamyl-6-carboxy-L-lysyl-D-alanyl-D-alanine | UDP-N-acetylmuramoyl-L-alanyl-gamma-D-glutamyl-meso-2,6-diaminopimelate + ATP + D-Alanyl-D-alanine -> ADP + UDP-N-acetylmuramoyl-L-alanyl-D-glutamyl-6-carboxy-L-lysyl-D-alanyl-D-alanine + Orthophosphate | cytoplasmic | 6.3.2.10 | Atc_2656 | -
NADH + H+ + UDP-N-acetyl-3-(1-carboxyvinyl)-D-glucosamine => NAD+ + UDP-N-acetylmuramate | NADH + UDP-N-acetyl-3-(1-carboxyvinyl)-D-glucosamine + H+ -> NAD+ + UDP-N-acetylmuramate | cytoplasmic | 1.3.1.98 | Atc_2662 | -
ATP + 2 D-Alanine => ADP + Orthophosphate + D-Alanyl-D-alanine | 2 D-Alanine + ATP -> ADP + Orthophosphate + D-Alanyl-D-alanine | cytoplasmic | 6.3.2.4 | Atc_2663 | -

Genes: Atc_0654, Atc_2658, Atc_2657, Atc_2656, Atc_2655, Atc_0845, Atc_0357, Atc_2662, Atc_2661, Atc_2660, Atc_2663